A KEGG organism pathway
Organism: Saccharolobus islandicus L.S.2.15 (Prokaryotes > Archaea > Thermoproteota > Saccharolobus)
The steps and any description are KEGG's general ones. This genome's genes are matched to them by orthology.

[Reaction sequence 1]
1. Acetyl-CoA => Malonyl-CoA. ATP + Acetyl-CoA + HCO3- <=> ADP + Orthophosphate + Malonyl-CoA (R00742, EC 6.4.1.2). Catalysed by acetyl-CoA/propionyl-CoA carboxylase: LS215_0285; acetyl-CoA/propionyl-CoA carboxylase: LS215_0283; biotin carboxyl carrier protein: LS215_0284.
2. Malonyl-CoA => 3-Oxopropanoate. 3-Oxopropanoate + CoA + NADP+ <=> Malonyl-CoA + NADPH + H+ (R00740, EC 1.2.1.75). Catalysed by malonyl-CoA/succinyl-CoA reductase (NADPH): LS215_2961.
3. 3-Oxopropanoate => 3-Hydroxypropanoate. 3-Hydroxypropanoate + NADP+ <=> 3-Oxopropanoate + NADPH + H+ (R09289, EC 1.1.1.298). Catalysed by 3-hydroxypropionate dehydrogenase (NADP+): LS215_1598.
4. 3-Hydroxypropanoate => 3-Hydroxypropionyl-CoA. 3-Hydroxypropionyl-CoA + Diphosphate + AMP <=> 3-Hydroxypropanoate + CoA + ATP (R09286, EC 6.2.1.36). Catalysed by 3-hydroxypropionyl-coenzyme A synthetase: LS215_2320.
5. 3-Hydroxypropionyl-CoA => Propenoyl-CoA. 3-Hydroxypropionyl-CoA <=> Propenoyl-CoA + H2O (R03045, EC 4.2.1.116). Catalysed by 3-hydroxypropionyl-coenzyme A dehydratase: LS215_1590.
6. Propenoyl-CoA => Propanoyl-CoA. Propanoyl-CoA + NADP+ <=> Propenoyl-CoA + NADPH + H+ (R00919, EC 1.3.1.84). Catalysed by acryloyl-coenzyme A reductase: LS215_0315, LS215_1474.
7. Propanoyl-CoA => (S)-Methylmalonyl-CoA. ATP + Propanoyl-CoA + HCO3- <=> ADP + Orthophosphate + (S)-Methylmalonyl-CoA (R01859, EC 6.4.1.3). Catalysed by acetyl-CoA/propionyl-CoA carboxylase: LS215_0285; acetyl-CoA/propionyl-CoA carboxylase: LS215_0283; biotin carboxyl carrier protein: LS215_0284.
8. (S)-Methylmalonyl-CoA => (R)-Methylmalonyl-CoA. (R)-Methylmalonyl-CoA <=> (S)-Methylmalonyl-CoA (R02765, EC 5.1.99.1). Catalysed by methylmalonyl-CoA/ethylmalonyl-CoA epimerase: LS215_0247.
9. (R)-Methylmalonyl-CoA <=> Succinyl-CoA (R00833, EC 5.4.99.2). Catalysed by methylmalonyl-CoA mutase, N-terminal domain: LS215_0246; methylmalonyl-CoA mutase, C-terminal domain: LS215_0076.
10. Succinyl-CoA => Succinate semialdehyde. Succinyl-CoA + NADPH + H+ <=> Succinate semialdehyde + NADP+ + CoA (R09280, EC 1.2.1.76). Catalysed by malonyl-CoA/succinyl-CoA reductase (NADPH): LS215_2961; succinyl-CoA reductase: LS215_0550.
11. Succinate semialdehyde <=> 4-Hydroxybutanoic acid. 4-Hydroxybutanoic acid + NADP+ <=> Succinate semialdehyde + H+ + NADPH (R09281, EC 1.1.1.-). Catalysed by succinate semialdehyde reductase (NADPH): LS215_1759.
12. 4-Hydroxybutanoic acid => 4-Hydroxybutyryl-CoA. 4-Hydroxybutanoic acid + ATP + CoA <=> 4-Hydroxybutyryl-CoA + AMP + Diphosphate (R09279, EC 6.2.1.40). Catalysed by 4-hydroxybutyrate---CoA ligase (AMP-forming): LS215_1135.
13. 4-Hydroxybutyryl-CoA <=> Crotonoyl-CoA. 4-Hydroxybutyryl-CoA <=> Crotonoyl-CoA + H2O (R10782, EC 4.2.1.120). Catalysed by 4-hydroxybutyryl-CoA dehydratase / vinylacetyl-CoA-Delta-isomerase: LS215_0322, LS215_2744.
14. Crotonoyl-CoA <=> (S)-3-Hydroxybutanoyl-CoA. (S)-3-Hydroxybutanoyl-CoA <=> Crotonoyl-CoA + H2O (R03026, EC 4.2.1.17). Catalysed by enoyl-CoA hydratase / 3-hydroxyacyl-CoA dehydrogenase: LS215_0331, LS215_0781, LS215_2529, LS215_2609.
15. (S)-3-Hydroxybutanoyl-CoA <=> Acetoacetyl-CoA. (S)-3-Hydroxybutanoyl-CoA + NAD+ <=> Acetoacetyl-CoA + NADH + H+ (R01975, EC 1.1.1.35). Catalysed by enoyl-CoA hydratase / 3-hydroxyacyl-CoA dehydrogenase: LS215_0331, LS215_0781, LS215_2529, LS215_2609.
16. Acetoacetyl-CoA <=> Acetyl-CoA. 2 Acetyl-CoA <=> CoA + Acetoacetyl-CoA (R00238, EC 2.3.1.9). Catalysed by acetyl-CoA C-acetyltransferase: LS215_0204, LS215_0791, LS215_0943, LS215_0944, LS215_1694, LS215_2607, LS215_2780, LS215_2849.

[Reaction sequence 2 (genes listed for only part of it)]
1. Acetyl-CoA + Oxaloacetate <=> Citrate. Citrate + CoA <=> Acetyl-CoA + H2O + Oxaloacetate (R00351, EC 2.3.3.1). Catalysed by citrate synthase: LS215_2888.
2. Citrate => Isocitrate. Citrate <=> cis-Aconitate + H2O (R01325, EC 4.2.1.3). Catalysed by aconitate hydratase: LS215_1228. Then: Isocitrate <=> cis-Aconitate + H2O (R01900, EC 4.2.1.3). Catalysed by aconitate hydratase: LS215_1228. Alternatively: Citrate <=> Isocitrate (R01324, EC 4.2.1.3). Catalysed by aconitate hydratase: LS215_1228.
3. Isocitrate => 2-Oxoglutarate. Isocitrate + NADP+ <=> Oxalosuccinate + NADPH + H+ (R01899, EC 1.1.1.42). Catalysed by isocitrate dehydrogenase: LS215_2965. Then: Oxalosuccinate <=> 2-Oxoglutarate + CO2 (R00268, EC 1.1.1.42). Catalysed by isocitrate dehydrogenase: LS215_2965. Alternatively: Isocitrate + NADP+ <=> 2-Oxoglutarate + CO2 + NADPH + H+ (R00267, EC 1.1.1.42). Catalysed by isocitrate dehydrogenase: LS215_2965.
4. 2-Oxoglutarate + Enzyme N6-(lipoyl)lysine => [Dihydrolipoyllysine-residue succinyltransferase] S-succinyldihydrolipoyllysine. Reaction R00621 then R03316 or R01700. No gene is listed for this step.
5. [Dihydrolipoyllysine-residue succinyltransferase] S-succinyldihydrolipoyllysine => Succinyl-CoA + Enzyme N6-(dihydrolipoyl)lysine. Reaction R02570. No gene is listed for this step.
6. Enzyme N6-(dihydrolipoyl)lysine => Enzyme N6-(lipoyl)lysine. Enzyme N6-(dihydrolipoyl)lysine + NAD+ <=> Enzyme N6-(lipoyl)lysine + NADH + H+ (R07618, EC 1.8.1.4). Catalysed by dihydrolipoyl dehydrogenase: LS215_0778, LS215_1202, LS215_2910.
* Alternative to steps 4-5: 2-Oxoglutarate <=> Succinyl-CoA. 2 Reduced ferredoxin + Succinyl-CoA + CO2 + 2 H+ <=> 2 Oxidized ferredoxin + 2-Oxoglutarate + CoA (R01197, EC 1.2.7.11, 1.2.7.3). Catalysed by 2-oxoglutarate/2-oxoacid ferredoxin oxidoreductase subunit alpha: LS215_2658; 2-oxoglutarate/2-oxoacid ferredoxin oxidoreductase subunit beta: LS215_2657.
7. Succinyl-CoA <=> Succinate. ATP + Succinate + CoA <=> ADP + Orthophosphate + Succinyl-CoA (R00405, EC 6.2.1.5). Catalysed by succinyl-CoA synthetase alpha subunit: LS215_0303; succinyl-CoA synthetase beta subunit: LS215_0304.
8. Succinate <=> Fumarate. Quinone + Succinate <=> Hydroquinone + Fumarate (R02164, EC 1.3.5.1). Catalysed by succinate dehydrogenase flavoprotein subunit: LS215_0186; succinate dehydrogenase iron-sulfur subunit: LS215_0187; succinate dehydrogenase cytochrome b subunit: LS215_0188; succinate dehydrogenase subunit D: LS215_0189.
9. Fumarate <=> (S)-Malate. (S)-Malate <=> Fumarate + H2O (R01082, EC 4.2.1.2). Catalysed by fumarate hydratase, class II: LS215_1243.
10. (S)-Malate <=> Oxaloacetate. (S)-Malate + NAD+ <=> Oxaloacetate + NADH + H+ (R00342, EC 1.1.1.37). Catalysed by malate dehydrogenase: LS215_2892.

[Reaction sequence 3]
1. Glycerone phosphate <=> D-Glyceraldehyde 3-phosphate. D-Glyceraldehyde 3-phosphate <=> Glycerone phosphate (R01015, EC 5.3.1.1). Catalysed by triosephosphate isomerase (TIM): LS215_2885.
2. D-Glyceraldehyde 3-phosphate <=> 3-Phospho-D-glyceroyl phosphate. D-Glyceraldehyde 3-phosphate + Orthophosphate + NAD+ <=> 3-Phospho-D-glyceroyl phosphate + NADH + H+ (R01061, EC 1.2.1.59). Catalysed by glyceraldehyde-3-phosphate dehydrogenase (NAD(P)+) (phosphorylating): LS215_1689. Alternatively: D-Glyceraldehyde 3-phosphate + Orthophosphate + NADP+ <=> 3-Phospho-D-glyceroyl phosphate + NADPH + H+ (R01063, EC 1.2.1.59). Catalysed by glyceraldehyde-3-phosphate dehydrogenase (NAD(P)+) (phosphorylating): LS215_1689.
3. 3-Phospho-D-glyceroyl phosphate <=> 3-Phospho-D-glycerate. ATP + 3-Phospho-D-glycerate <=> ADP + 3-Phospho-D-glyceroyl phosphate (R01512, EC 2.7.2.3). Catalysed by phosphoglycerate kinase: LS215_1688.
4. 3-Phospho-D-glycerate <=> 2-Phospho-D-glycerate. 2-Phospho-D-glycerate <=> 3-Phospho-D-glycerate (R01518, EC 5.4.2.11, 5.4.2.12). Catalysed by 2,3-bisphosphoglycerate-dependent phosphoglycerate mutase: LS215_0053; 2,3-bisphosphoglycerate-independent phosphoglycerate mutase: LS215_1815.
5. 2-Phospho-D-glycerate <=> Phosphoenolpyruvate. 2-Phospho-D-glycerate <=> Phosphoenolpyruvate + H2O (R00658, EC 4.2.1.11). Catalysed by enolase 1/2/3: LS215_1395.
6. Phosphoenolpyruvate => Pyruvate. ATP + Pyruvate <=> ADP + Phosphoenolpyruvate (R00200, EC 2.7.1.40). Catalysed by pyruvate kinase: LS215_1329.

[Reaction sequence 4]
1. D-Gluconic acid => 2-Dehydro-3-deoxy-D-gluconate. D-Gluconic acid <=> 2-Dehydro-3-deoxy-D-gluconate + H2O (R01538, EC 4.2.1.140). Catalysed by gluconate/galactonate dehydratase: LS215_2325, LS215_2810.
2. 2-Dehydro-3-deoxy-D-gluconate => 2-Dehydro-3-deoxy-6-phospho-D-gluconate. ATP + 2-Dehydro-3-deoxy-D-gluconate <=> ADP + 2-Dehydro-3-deoxy-6-phospho-D-gluconate (R01541, EC 2.7.1.178). Catalysed by 2-dehydro-3-deoxyglucono/galactono-kinase: LS215_2327.
3. 2-Dehydro-3-deoxy-6-phospho-D-gluconate <=> D-Glyceraldehyde 3-phosphate + Pyruvate (R05605, EC 4.1.2.55). Catalysed by 2-dehydro-3-deoxy-phosphogluconate/2-dehydro-3-deoxy-6-phosphogalactonate aldolase: LS215_2326.
4. New starting compound: D-Galactonate => 2-Dehydro-3-deoxy-D-galactonate. D-Galactonate <=> 2-Dehydro-3-deoxy-D-galactonate + H2O (R03033, EC 4.2.1.140). Catalysed by gluconate/galactonate dehydratase: LS215_2325, LS215_2810.
5. 2-Dehydro-3-deoxy-D-galactonate => 2-Dehydro-3-deoxy-6-phospho-D-galactonate. ATP + 2-Dehydro-3-deoxy-D-galactonate <=> ADP + 2-Dehydro-3-deoxy-6-phospho-D-galactonate (R03387, EC 2.7.1.178). Catalysed by 2-dehydro-3-deoxyglucono/galactono-kinase: LS215_2327.
6. 2-Dehydro-3-deoxy-6-phospho-D-galactonate => D-Glyceraldehyde 3-phosphate. 2-Dehydro-3-deoxy-6-phospho-D-galactonate <=> Pyruvate + D-Glyceraldehyde 3-phosphate (R01064, EC 4.1.2.55). Catalysed by 2-dehydro-3-deoxy-phosphogluconate/2-dehydro-3-deoxy-6-phosphogalactonate aldolase: LS215_2326.
7. D-Glyceraldehyde 3-phosphate => 3-Phospho-D-glycerate. D-Glyceraldehyde 3-phosphate + NADP+ + H2O <=> 3-Phospho-D-glycerate + NADPH + H+ (R01058, EC 1.2.1.90). Catalysed by glyceraldehyde-3-phosphate dehydrogenase [NAD(P)+]: LS215_2328. Alternatively: D-Glyceraldehyde 3-phosphate + NAD+ + H2O <=> 3-Phospho-D-glycerate + NADH + H+ (R10860, EC 1.2.1.90). Catalysed by glyceraldehyde-3-phosphate dehydrogenase [NAD(P)+]: LS215_2328.

[Reaction sequence 5]
1. Acetyl-CoA + Oxaloacetate <=> Citrate. Reaction R00351 (LS215_2888), as in step 1 of reaction sequence 2.
2. Citrate => cis-Aconitate. Reaction R01325 (LS215_1228), as in step 2 of reaction sequence 2.
3. cis-Aconitate => Isocitrate. Reaction R01900 (LS215_1228), as in step 2 of reaction sequence 2.
4. Isocitrate => Glyoxylate. Isocitrate <=> Succinate + Glyoxylate (R00479, EC 4.1.3.1). Catalysed by isocitrate/methylisocitrate lyase: LS215_1004.
5. Acetyl-CoA + Glyoxylate <=> (S)-Malate. (S)-Malate + CoA <=> Acetyl-CoA + H2O + Glyoxylate (R00472, EC 2.3.3.9). Catalysed by malate synthase: LS215_1003.
6. (S)-Malate <=> Oxaloacetate. Reaction R00342 (LS215_2892), as in step 10 of reaction sequence 2.

[Reaction sequence 6]
1. Glycine + Lipoylprotein <=> [Protein]-S8-aminomethyldihydrolipoyllysine + CO2 (R03425, EC 1.4.4.2). Catalysed by glycine cleavage system P protein (glycine dehydrogenase) subunit 1: LS215_1390; glycine cleavage system P protein (glycine dehydrogenase) subunit 2: LS215_1391.
2. [Protein]-S8-aminomethyldihydrolipoyllysine + Tetrahydrofolate <=> Dihydrolipoylprotein + 5,10-Methylenetetrahydrofolate + Ammonia (R04125, EC 2.1.2.10). Catalysed by glycine cleavage system T protein (aminomethyltransferase): LS215_1389.
3. Dihydrolipoylprotein => Lipoylprotein. Dihydrolipoylprotein + NAD+ <=> Lipoylprotein + NADH + H+ (R03815, EC 1.8.1.4). Catalysed by dihydrolipoyl dehydrogenase: LS215_0778, LS215_1202, LS215_2910.
4. From the substrate of step 2: Glycine + Tetrahydrofolate => Ammonia + 5,10-Methylenetetrahydrofolate. Glycine + Tetrahydrofolate + NAD+ <=> 5,10-Methylenetetrahydrofolate + Ammonia + CO2 + NADH + H+ (R01221, EC 1.4.1.27). Catalysed by glycine cleavage system P protein (glycine dehydrogenase) subunit 1: LS215_1390; glycine cleavage system P protein (glycine dehydrogenase) subunit 2: LS215_1391; dihydrolipoyl dehydrogenase: LS215_0778, LS215_1202, LS215_2910; glycine cleavage system T protein (aminomethyltransferase): LS215_1389; glycine cleavage system H protein: LS215_1219, LS215_1255, LS215_1388.

[Reaction sequence 7]
1. D-Gluconic acid => 2-Dehydro-3-deoxy-D-gluconate. Reaction R01538 (LS215_2325, LS215_2810), as in step 1 of reaction sequence 4.
2. 2-Dehydro-3-deoxy-D-gluconate <=> D-Glyceraldehyde + Pyruvate (R08570, EC 4.1.2.55). Catalysed by 2-dehydro-3-deoxy-phosphogluconate/2-dehydro-3-deoxy-6-phosphogalactonate aldolase: LS215_2326.
3. New starting compound: D-Galactonate => 2-Dehydro-3-deoxy-D-galactonate. Reaction R03033 (LS215_2325, LS215_2810), as in step 4 of reaction sequence 4.
4. 2-Dehydro-3-deoxy-D-galactonate => D-Glyceraldehyde + Pyruvate. 2-Dehydro-3-deoxy-D-galactonate <=> Pyruvate + D-Glyceraldehyde (R10616, EC 4.1.2.55). Catalysed by 2-dehydro-3-deoxy-phosphogluconate/2-dehydro-3-deoxy-6-phosphogalactonate aldolase: LS215_2326.
5. D-Glyceraldehyde => D-Glycerate. D-Glyceraldehyde + H2O + Acceptor <=> D-Glycerate + Reduced acceptor (R10324, EC 1.2.99.8). Catalysed by glyceraldehyde dehydrogenase large subunit: LS215_2835; glyceraldehyde dehydrogenase medium subunit: LS215_2837; glyceraldehyde dehydrogenase small subunit: LS215_2836.

[Reaction sequence 8]
1. D-Fructose 6-phosphate <=> D-arabino-Hex-3-ulose 6-phosphate. D-arabino-Hex-3-ulose 6-phosphate <=> D-Fructose 6-phosphate (R05339, EC 5.3.1.27). Catalysed by 6-phospho-3-hexuloisomerase: LS215_2152.
2. D-arabino-Hex-3-ulose 6-phosphate <=> D-Ribulose 5-phosphate. D-Ribulose 5-phosphate + Formaldehyde <=> D-arabino-Hex-3-ulose 6-phosphate (R05338, EC 4.1.2.43). Catalysed by 3-hexulose-6-phosphate synthase: LS215_2094.
3. D-Ribulose 5-phosphate <=> D-Ribose 5-phosphate. D-Ribose 5-phosphate <=> D-Ribulose 5-phosphate (R01056, EC 5.3.1.6). Catalysed by ribose 5-phosphate isomerase A: LS215_1331.

[Reaction sequence 9]
1. Acetyl-CoA <=> Pyruvate. 2 Reduced ferredoxin + Acetyl-CoA + CO2 + 2 H+ <=> 2 Oxidized ferredoxin + Pyruvate + CoA (R01196, EC 1.2.7.1, 1.2.7.11). Catalysed by pyruvate ferredoxin oxidoreductase alpha subunit: LS215_0369, LS215_2727; pyruvate ferredoxin oxidoreductase beta subunit: LS215_0368, LS215_0395, LS215_2728; pyruvate ferredoxin oxidoreductase delta subunit: LS215_0370, LS215_0397, LS215_2726; pyruvate ferredoxin oxidoreductase gamma subunit: LS215_0398, LS215_2725; 2-oxoglutarate/2-oxoacid ferredoxin oxidoreductase subunit alpha: LS215_2658; 2-oxoglutarate/2-oxoacid ferredoxin oxidoreductase subunit beta: LS215_2657.
2. Pyruvate => Phosphoenolpyruvate. ATP + Pyruvate + H2O <=> AMP + Phosphoenolpyruvate + Orthophosphate (R00199, EC 2.7.9.2). Catalysed by pyruvate, water dikinase: LS215_1423.
3. Phosphoenolpyruvate => Oxaloacetate. Orthophosphate + Oxaloacetate <=> H2O + Phosphoenolpyruvate + CO2 (R00345, EC 4.1.1.31). Catalysed by phosphoenolpyruvate carboxylase: LS215_0069.
4. Oxaloacetate <=> (S)-Malate. Reaction R00342 (LS215_2892), as in step 10 of reaction sequence 2.
5. (S)-Malate <=> Fumarate. Reaction R01082 (LS215_1243), as in step 9 of reaction sequence 2.
6. Fumarate <=> Succinate. Reaction R02164 (LS215_0186, LS215_0187, LS215_0188, LS215_0189), as in step 8 of reaction sequence 2.
7. Succinate <=> Succinyl-CoA. Reaction R00405 (LS215_0303, LS215_0304), as in step 7 of reaction sequence 2.
8. Succinyl-CoA => Succinate semialdehyde. Reaction R09280 (LS215_2961, LS215_0550), as in step 10 of reaction sequence 1.
9. Succinate semialdehyde <=> 4-Hydroxybutanoic acid. Reaction R09281 (LS215_1759), as in step 11 of reaction sequence 1.
10. 4-Hydroxybutanoic acid => 4-Hydroxybutyryl-CoA. Reaction R09279 (LS215_1135), as in step 12 of reaction sequence 1.
11. 4-Hydroxybutyryl-CoA <=> Crotonoyl-CoA. Reaction R10782 (LS215_0322, LS215_2744), as in step 13 of reaction sequence 1.
12. Crotonoyl-CoA <=> (S)-3-Hydroxybutanoyl-CoA. Reaction R03026 (LS215_0331, LS215_0781, LS215_2529, LS215_2609), as in step 14 of reaction sequence 1.
13. (S)-3-Hydroxybutanoyl-CoA <=> Acetoacetyl-CoA. Reaction R01975 (LS215_0331, LS215_0781, LS215_2529, LS215_2609), as in step 15 of reaction sequence 1.
14. Acetoacetyl-CoA <=> Acetyl-CoA. Reaction R00238 (LS215_0204, LS215_0791, LS215_0943, LS215_0944, LS215_1694, LS215_2607, LS215_2780, LS215_2849), as in step 16 of reaction sequence 1.

[Reaction sequence 10 (genes listed for only part of it)]
1. Glycine => L-Serine. 5,10-Methylenetetrahydrofolate + Glycine + H2O <=> Tetrahydrofolate + L-Serine (R00945, EC 2.1.2.1). Catalysed by glycine hydroxymethyltransferase: LS215_1691.
2. L-Serine => Hydroxypyruvate. Reaction R00588. No gene is listed for this step.
3. Hydroxypyruvate => D-Glycerate. Reaction R01388. No gene is listed for this step.
4. D-Glycerate => 2-Phospho-D-glycerate. D-Glycerate + ATP <=> 2-Phospho-D-glycerate + ADP (R08572, EC 2.7.1.165). Catalysed by glycerate 2-kinase: LS215_1579.
5. 2-Phospho-D-glycerate <=> Phosphoenolpyruvate. Reaction R00658 (LS215_1395), as in step 5 of reaction sequence 3.
6. Phosphoenolpyruvate => Oxaloacetate. Reaction R00345 (LS215_0069), as in step 3 of reaction sequence 9.
7. Oxaloacetate <=> (S)-Malate. Reaction R00342 (LS215_2892), as in step 10 of reaction sequence 2.
8. (S)-Malate => L-Malyl-CoA. Reaction R01256. No gene is listed for this step.
9. L-Malyl-CoA <=> Glyoxylate. Reaction R00473. No gene is listed for this step.
10. Glyoxylate => Glycine. Reaction R00588. No gene is listed for this step.

[Reaction sequence 11 (genes listed for only part of it)]
1. Oxaloacetate + Propanoyl-CoA <=> 2-Methylcitrate. Reaction R00931. No gene is listed for this step.
2. 2-Methylcitrate => 2-Methyl-trans-aconitate. Reaction R11263. No gene is listed for this step.
3. 2-Methyl-trans-aconitate => (Z)-But-2-ene-1,2,3-tricarboxylate. Reaction R11264. No gene is listed for this step.
* Alternative to steps 2-3: 2-Methylcitrate => (Z)-But-2-ene-1,2,3-tricarboxylate. 2-Methylcitrate <=> (Z)-But-2-ene-1,2,3-tricarboxylate + H2O (R04424, EC 4.2.1.79). Catalysed by 2-methylcitrate dehydratase: LS215_2891.
4. (Z)-But-2-ene-1,2,3-tricarboxylate <=> (2S,3R)-3-Hydroxybutane-1,2,3-tricarboxylate. (2S,3R)-3-Hydroxybutane-1,2,3-tricarboxylate <=> (Z)-But-2-ene-1,2,3-tricarboxylate + H2O (R04425, EC 4.2.1.99). Catalysed by aconitate hydratase A / 2-methylisocitrate dehydratase: LS215_1228.
5. (2S,3R)-3-Hydroxybutane-1,2,3-tricarboxylate <=> Succinate. (2S,3R)-3-Hydroxybutane-1,2,3-tricarboxylate <=> Pyruvate + Succinate (R00409, EC 4.1.3.30). Catalysed by isocitrate/methylisocitrate lyase: LS215_1004; methylisocitrate lyase: LS215_2890.
6. Succinate <=> Fumarate. Reaction R02164 (LS215_0186, LS215_0187, LS215_0188, LS215_0189), as in step 8 of reaction sequence 2.
7. Fumarate <=> (S)-Malate. Reaction R01082 (LS215_1243), as in step 9 of reaction sequence 2.
8. (S)-Malate <=> Oxaloacetate. Reaction R00342 (LS215_2892), as in step 10 of reaction sequence 2.

[Reaction sequence 12 (genes listed for only part of it)]
1. D-Fructose 6-phosphate + D-Glyceraldehyde 3-phosphate <=> D-Erythrose 4-phosphate + D-Xylulose 5-phosphate (R01067, EC 2.2.1.1). Catalysed by transketolase: LS215_1940, LS215_1941.
2. D-Erythrose 4-phosphate + D-Fructose 6-phosphate <=> Sedoheptulose 7-phosphate + D-Glyceraldehyde 3-phosphate. Reaction R08575. No gene is listed for this step.
3. Sedoheptulose 7-phosphate + D-Glyceraldehyde 3-phosphate <=> D-Ribose 5-phosphate + D-Xylulose 5-phosphate (R01641, EC 2.2.1.1). Catalysed by transketolase: LS215_1940, LS215_1941.
4. D-Xylulose 5-phosphate <=> D-Ribulose 5-phosphate. Reaction R01529. No gene is listed for this step.
5. D-Ribulose 5-phosphate <=> D-Ribose 5-phosphate. Reaction R01056 (LS215_1331), as in step 3 of reaction sequence 8.

[Further reactions]
* (R)-3-Hydroxybutanoyl-CoA <=> Crotonoyl-CoA. (R)-3-Hydroxybutanoyl-CoA <=> Crotonoyl-CoA + H2O (R03027, EC 4.2.1.55). Catalysed by 3-hydroxybutyryl-CoA dehydratase: LS215_0793, LS215_1174.
* (2S)-Ethylmalonyl-CoA <=> (2R)-Ethylmalonyl-CoA (R09979, EC 5.1.99.1). Catalysed by methylmalonyl-CoA/ethylmalonyl-CoA epimerase: LS215_0247.
* D-Glyceraldehyde 3-phosphate + Glycerone phosphate <=> D-Fructose 1,6-bisphosphate. D-Fructose 1,6-bisphosphate <=> Glycerone phosphate + D-Glyceraldehyde 3-phosphate (R01068, EC 4.1.2.13). Catalysed by fructose 1,6-bisphosphate aldolase/phosphatase: LS215_1954; fructose-bisphosphate aldolase, class I: LS215_2301.
* D-Fructose 1,6-bisphosphate => D-Fructose 6-phosphate. D-Fructose 1,6-bisphosphate + H2O <=> D-Fructose 6-phosphate + Orthophosphate (R00762, EC 3.1.3.11). Catalysed by fructose 1,6-bisphosphate aldolase/phosphatase: LS215_1954.
* D-Erythrose 4-phosphate + Glycerone phosphate => Sedoheptulose 1,7-bisphosphate. Sedoheptulose 1,7-bisphosphate <=> Glycerone phosphate + D-Erythrose 4-phosphate (R01829, EC 4.1.2.13). Catalysed by fructose-bisphosphate aldolase, class I: LS215_2301.
* (S)-Malate <=> Pyruvate. (S)-Malate + NAD+ <=> Pyruvate + CO2 + NADH + H+ (R00214, EC 1.1.1.38). Catalysed by malate dehydrogenase (oxaloacetate-decarboxylating): LS215_2611.
* Coenzyme M 7-mercaptoheptanoylthreonine-phosphate heterodisulfide => Coenzyme B + Coenzyme M. Coenzyme B + Coenzyme M + 2 Oxidized ferredoxin <=> Coenzyme M 7-mercaptoheptanoylthreonine-phosphate heterodisulfide + 2 Reduced ferredoxin + 2 H+ (R11931, EC 1.8.7.3). Catalysed by heterodisulfide reductase subunit A2: LS215_1196; heterodisulfide reductase subunit B2: LS215_1193, LS215_1197; heterodisulfide reductase subunit C2: LS215_1194, LS215_1198.
* Coenzyme M 7-mercaptoheptanoylthreonine-phosphate heterodisulfide => Coenzyme B + Coenzyme M. Coenzyme B + Coenzyme M + 2 Coenzyme F420 + 2 Reduced ferredoxin + 2 H+ <=> Coenzyme M 7-mercaptoheptanoylthreonine-phosphate heterodisulfide + 2 Reduced coenzyme F420 + 2 Oxidized ferredoxin (R11928, EC 1.8.98.4). Catalysed by heterodisulfide reductase subunit A2: LS215_1196; heterodisulfide reductase subunit B2: LS215_1193, LS215_1197; heterodisulfide reductase subunit C2: LS215_1194, LS215_1198.
* Coenzyme M 7-mercaptoheptanoylthreonine-phosphate heterodisulfide => Coenzyme B + Coenzyme M. Coenzyme B + Coenzyme M + 2 Reduced ferredoxin + 2 H+ <=> Coenzyme M 7-mercaptoheptanoylthreonine-phosphate heterodisulfide + 2 Oxidized ferredoxin + 2 Hydrogen (R11943, EC 1.8.98.5). Catalysed by heterodisulfide reductase subunit A2: LS215_1196; heterodisulfide reductase subunit B2: LS215_1193, LS215_1197; heterodisulfide reductase subunit C2: LS215_1194, LS215_1198.
* Coenzyme M 7-mercaptoheptanoylthreonine-phosphate heterodisulfide => Coenzyme B + Coenzyme M. Coenzyme B + Coenzyme M + 2 Reduced ferredoxin + 2 CO2 + 2 H+ <=> Coenzyme M 7-mercaptoheptanoylthreonine-phosphate heterodisulfide + 2 Oxidized ferredoxin + 2 Formate (R11944, EC 1.8.98.6). Catalysed by heterodisulfide reductase subunit A2: LS215_1196; heterodisulfide reductase subunit B2: LS215_1193, LS215_1197; heterodisulfide reductase subunit C2: LS215_1194, LS215_1198.
* Acetate => Acetyl-CoA. ATP + Acetate + CoA <=> AMP + Diphosphate + Acetyl-CoA (R00235, EC 6.2.1.1). Catalysed by acetyl-CoA synthetase: LS215_0033, LS215_0753, LS215_0798, LS215_0802, LS215_0923, LS215_0941, LS215_0991, LS215_1000, LS215_2617.
* 3-Oxopropanoate => Acetyl-CoA. 3-Oxopropanoate + CoA + NAD+ <=> Acetyl-CoA + CO2 + NADH + H+ (R00705, EC 1.2.1.18, 1.2.1.27). Catalysed by malonate-semialdehyde dehydrogenase (acetylating) / methylmalonate-semialdehyde dehydrogenase: LS215_0412.
* 3-Oxopropanoate => Acetyl-CoA. 3-Oxopropanoate + CoA + NADP+ <=> Acetyl-CoA + CO2 + NADPH + H+ (R00706, EC 1.2.1.18). Catalysed by malonate-semialdehyde dehydrogenase (acetylating) / methylmalonate-semialdehyde dehydrogenase: LS215_0412.
* 3-Phospho-D-glycerate => 3-Phosphonooxypyruvate. 3-Phospho-D-glycerate + NAD+ <=> 3-Phosphonooxypyruvate + NADH + H+ (R01513, EC 1.1.1.95). Catalysed by D-3-phosphoglycerate dehydrogenase / 2-oxoglutarate reductase: LS215_1403.
* D-Ribose 5-phosphate <=> 5-Phospho-alpha-D-ribose 1-diphosphate. ATP + D-Ribose 5-phosphate <=> AMP + 5-Phospho-alpha-D-ribose 1-diphosphate (R01049, EC 2.7.6.1). Catalysed by ribose-phosphate pyrophosphokinase: LS215_1273.
* 2-Oxoglutarate <=> L-Glutamate. L-Glutamate + NADP+ + H2O <=> 2-Oxoglutarate + Ammonia + NADPH + H+ (R00248, EC 1.4.1.3). Catalysed by glutamate dehydrogenase (NAD(P)+): LS215_0926.
* Pyruvate => Acetyl-CoA. Pyruvate + CoA + NAD+ <=> Acetyl-CoA + CO2 + NADH + H+ (R00209, EC 1.2.1.104). Catalysed by dihydrolipoyl dehydrogenase: LS215_0778, LS215_1202, LS215_2910; pyruvate dehydrogenase E2 component (dihydrolipoyllysine-residue acetyltransferase): LS215_0774.
* 2-Oxoglutarate => Succinyl-CoA. 2-Oxoglutarate + CoA + NAD+ <=> Succinyl-CoA + CO2 + NADH + H+ (R08549, EC 1.2.1.105). Catalysed by dihydrolipoyl dehydrogenase: LS215_0778, LS215_1202, LS215_2910.
* L-Serine => Ammonia + Pyruvate. L-Serine <=> Pyruvate + Ammonia (R00220, EC 4.3.1.19). Catalysed by threonine dehydratase: LS215_2001.
* Formate => CO2. Formate + NAD+ <=> H+ + CO2 + NADH (R00519, EC 1.17.1.9). Catalysed by formate dehydrogenase major subunit: LS215_1290, LS215_2641.
* Links beta-D-Glucose and D-Glucono-1,5-lactone. beta-D-Glucose + NAD+ <=> D-Glucono-1,5-lactone + NADH + H+ (R01520, EC 1.1.1.47). Catalysed by glucose 1-dehydrogenase: LS215_2811.
* Links beta-D-Glucose and D-Glucono-1,5-lactone. beta-D-Glucose + NADP+ <=> D-Glucono-1,5-lactone + NADPH + H+ (R01521, EC 1.1.1.47). Catalysed by glucose 1-dehydrogenase: LS215_2811.
* D-Glucose + NADP+ <=> D-Glucono-1,5-lactone + NADPH + H+ (R07147, EC 1.1.1.359). Catalysed by aldose 1-dehydrogenase [NAD(P)+]: LS215_2319, LS215_2487, LS215_2525.

This pathway is Carbon metabolism - Saccharolobus islandicus L.S.2.15.
KEGG pathway sis01200
Class: Pathway map

Carbon metabolism is the most basic aspect of life. This map presents an overall view of central carbon metabolism, where the number of carbons is shown for each compound denoted by a circle, excluding a cofactor (CoA, CoM, THF, or THMPT) that is replaced by an asterisk. The map contains carbon utilization pathways of glycolysis (map00010), pentose phosphate pathway (map00030), and citrate cycle (map00020), and six known carbon fixation pathways (map00710 and map00720) as well as some pathways of methane metabolism (map00680). The six carbon fixation pathways are: (1) reductive pentose phosphate cycle (Calvin cycle) in plants and cyanobacteria that perform oxygenic photosynthesis, (2) reductive citrate cycle in photosynthetic green sulfur bacteria and some chemolithoautotrophs, (3) 3-hydroxypropionate bi-cycle in photosynthetic green nonsulfur bacteria, two variants of 4-hydroxybutyrate pathways in Crenarchaeota called (4) hydroxypropionate-hydroxybutyrate cycle and (5) dicarboxylate-hydroxybutyrate cycle, and (6) reductive acetyl-CoA pathway in methanogenic bacteria.

[Modules complete in this genome]
* Non-phosphorylative Entner-Doudoroff pathway, gluconate/galactonate => glycerate (M00309)
* Citrate cycle, first carbon oxidation, oxaloacetate => 2-oxoglutarate (M00010)
* Citrate cycle, second carbon oxidation, 2-oxoglutarate => oxaloacetate (M00011)
* Glyoxylate cycle (M00012)
* Glycolysis, core module involving three-carbon compounds (M00002)
* PRPP biosynthesis, ribose-5P => PRPP (M00005)
* Hydroxypropionate-hydroxybutylate cycle (M00375)
* Citrate cycle (TCA cycle, Krebs cycle) (M00009)
* Propanoyl-CoA metabolism, propanoyl-CoA => succinyl-CoA (M00741)
* Glycine cleavage system (M00621)
* Semi-phosphorylative Entner-Doudoroff pathway, gluconate/galactonate => glycerate-3P (M00633)
* Pentose phosphate pathway, archaea, fructose-6P => ribose-5P (M00580)
* CAM (Crassulacean acid metabolism), dark (M00168)
* Pyruvate oxidation, pyruvate => acetyl-CoA (M00307)
